Metabolic pathways - Burkholderia plantarii PG1 (part 8 of 10)
KEGG pathway bgp01100
Organism: Burkholderia plantarii PG1 (Prokaryotes > Bacteria > Betaproteobacteria > Burkholderia)
Derived from the reference map by orthology, which does not show that the pathway is active here.

Further reactions
* GTP <=> dGTP. GTP + Formate <=> dGTP + CO2 + H2O (R11633, EC 1.1.98.6). Catalysed by ribonucleoside-triphosphate reductase (formate): nrdD (BGL_2c23650).
* Dihydrofolate <=> Folate. Dihydrofolate + NAD+ <=> Folate + NADH + H+ (R02235, EC 1.5.1.3). Catalysed by dihydrofolate reductase: folA.
* Folate <=> Tetrahydrofolate. Tetrahydrofolate + 2 NAD+ <=> Folate + 2 NADH + 2 H+ (R00937, EC 1.5.1.3). Catalysed by dihydrofolate reductase: folA.
* Tetrahydrofolate <=> 10-Formyltetrahydrofolate. 10-Formyltetrahydrofolate + H2O <=> Formate + Tetrahydrofolate (R00944, EC 3.5.1.10). Catalysed by formyltetrahydrofolate deformylase: BGL_1c20210, BGL_1c32800, BGL_2c07760.
* Folinic acid <=> 5,10-Methenyltetrahydrofolate. ATP + Folinic acid + H+ <=> ADP + Orthophosphate + 5,10-Methenyltetrahydrofolate (R02301, EC 6.3.3.2). Catalysed by 5-formyltetrahydrofolate cyclo-ligase: BGL_1c35100.
* Tetrahydrofolate <=> 10-Formyltetrahydrofolate. L-Methionyl-tRNA + 10-Formyltetrahydrofolate <=> Tetrahydrofolate + N-Formylmethionyl-tRNA (R03940, EC 2.1.2.9). Catalysed by methionyl-tRNA formyltransferase: BGL_1c22860, fmt (BGL_1c35970).
* Tetrahydrofolate <=> 5,10-Methenyltetrahydrofolate. 5'-Phosphoribosylglycinamide + 5,10-Methenyltetrahydrofolate + H2O <=> 5'-Phosphoribosyl-N-formylglycinamide + Tetrahydrofolate (R04326, EC 2.1.2.2). Catalysed by phosphoribosylglycinamide formyltransferase 1: BGL_1c30170.
* Folate <=> Tetrahydrofolate. Tetrahydrofolate + 2 NADP+ <=> Folate + 2 NADPH + 2 H+ (R00940, EC 1.5.1.3). Catalysed by dihydrofolate reductase: folA.
* Dihydrofolate <=> Folate. Dihydrofolate + NADP+ <=> Folate + NADPH + H+ (R02236, EC 1.5.1.3). Catalysed by dihydrofolate reductase: folA.
* L-Methionine <=> Methanethiol. O-Acetyl-L-homoserine + Methanethiol <=> L-Methionine + Acetate (R00651, EC 2.5.1.49). Catalysed by O-acetylhomoserine (thiol)-lyase: BGL_2c20330.
* Thiosulfate <=> Sulfite. Thiosulfate + Cyanide ion <=> Sulfite + Thiocyanate (R01931, EC 2.8.1.1). Catalysed by thiosulfate/3-mercaptopyruvate sulfurtransferase: BGL_2c21490.
* P1,P4-Bis(5'-adenosyl)tetraphosphate <=> ADP. P1,P4-Bis(5'-adenosyl)tetraphosphate + H2O <=> 2 ADP (R00125, EC 3.6.1.41). Catalysed by bis(5'-nucleosyl)-tetraphosphatase (symmetrical): apaH (BGL_1c07230).
* AMP <=> Adenine. AMP + H2O <=> Adenine + D-Ribose 5-phosphate (R00182, EC 3.2.2.4). Catalysed by AMP nucleosidase: amn (BGL_2c21610).
* AMP <=> Adenosine. ATP + Adenosine <=> ADP + AMP (R00185, EC 2.7.1.20). Catalysed by adenosine kinase: BGL_1c04870.
* Adenosine <=> Adenine. Adenosine + Orthophosphate <=> Adenine + alpha-D-Ribose 1-phosphate (R01561, EC 2.4.2.1). Catalysed by purine-nucleoside/S-methyl-5'-thioadenosine phosphorylase / adenosine deaminase: BGL_1c22200.
* AMP <=> Adenine. AMP + Diphosphate <=> Adenine + 5-Phospho-alpha-D-ribose 1-diphosphate (R00190, EC 2.4.2.7). Catalysed by adenine phosphoribosyltransferase: BGL_1c32830.
* 3',5'-Cyclic AMP <=> AMP. 3',5'-Cyclic AMP + H2O <=> AMP (R00191, EC 3.1.4.53). Catalysed by 3',5'-cyclic-AMP phosphodiesterase: BGL_1c10820, BGL_2c09570.
* dATP <=> dADP. dATP + Pyruvate <=> dADP + Phosphoenolpyruvate (R01138, EC 2.7.1.40). Catalysed by pyruvate kinase: pykA.
* dADP <=> dAMP. ATP + dAMP <=> ADP + dADP (R01547, EC 2.7.4.3). Catalysed by adenylate kinase: BGL_1c30540.
* dAMP <=> Deoxyadenosine. dAMP + H2O <=> Deoxyadenosine + Orthophosphate (R02088, EC 3.1.3.5). Catalysed by 5'/3'-nucleotidase: surE.
* ATP <=> dATP. ATP + Formate <=> dATP + CO2 + H2O (R11634, EC 1.1.98.6). Catalysed by ribonucleoside-triphosphate reductase (formate): nrdD.
* Methanesulfonic acid <=> Sulfite. Methanesulfonic acid + Reduced FMN + Oxygen <=> FMN + Sulfite + H2O + Formaldehyde (R10206, EC 1.14.14.34, 1.14.14.5). Catalysed by FMN reductase: ssuE (BGL_1c31640), BGL_2c05700; alkanesulfonate monooxygenase: ssuD1 (BGL_1c16670), ssuD2 (BGL_1c20100), ssuD3 (BGL_1c31550), ssuD (BGL_2c23820).
* L-Methionine <=> Methanethiol. L-Methionine + H2O <=> Methanethiol + Ammonia + 2-Oxobutanoate (R00654, EC 4.4.1.11). Catalysed by methionine-gamma-lyase: BGL_2c26560.
* L-Methionine <=> L-Methionine S-oxide. L-Methionine + Thioredoxin disulfide + H2O <=> L-Methionine S-oxide + Thioredoxin (R02025, EC 1.8.4.14). Catalysed by L-methionine (R)-S-oxide reductase: BGL_1c10150.
* Cob(I)yrinate a,c diamide <=> Adenosyl cobyrinate a,c diamide. Cob(I)yrinate a,c diamide + ATP <=> Adenosyl cobyrinate a,c diamide + Triphosphate (R05220, EC 2.5.1.17). Catalysed by cob(I)alamin adenosyltransferase: cobO1; cob(I)alamin adenosyltransferase: cobO2.
* 1-(5'-Phosphoribosyl)-5-amino-4-imidazolecarboxamide <=> 5-Amino-4-imidazolecarboxyamide. 1-(5'-Phosphoribosyl)-5-amino-4-imidazolecarboxamide + Diphosphate <=> 5-Amino-4-imidazolecarboxyamide + 5-Phospho-alpha-D-ribose 1-diphosphate (R04378, EC 2.4.2.7). Catalysed by adenine phosphoribosyltransferase: BGL_1c32830.
* Hypoxanthine <=> Adenine. Adenine + H2O <=> Hypoxanthine + Ammonia (R01244, EC 3.5.4.2). Catalysed by adenine deaminase: add (BGL_1c08820).
* IMP <=> Hypoxanthine. IMP + Diphosphate <=> Hypoxanthine + 5-Phospho-alpha-D-ribose 1-diphosphate (R01132, EC 2.4.2.8). Catalysed by hypoxanthine phosphoribosyltransferase: hpt.
* Dimethylallyl diphosphate <=> tRNA containing 6-isopentenyladenosine. Dimethylallyl diphosphate + tRNA adenine <=> Diphosphate + tRNA containing 6-isopentenyladenosine (R01122, EC 2.5.1.75). Catalysed by tRNA dimethylallyltransferase: miaA (BGL_1c06290).
* 3-Methyl-2-oxobutanoic acid <=> L-Valine. L-Valine + Pyruvate <=> 3-Methyl-2-oxobutanoic acid + L-Alanine (R01215, EC 2.6.1.66). Catalysed by alanine-synthesizing transaminase: BGL_1c22800.
* 3-Methyl-2-oxobutanoic acid <=> [Dihydrolipoyllysine-residue (2-methylpropanoyl)transferase] S-(2-methylpropanoyl)dihydrolipoyllysine. 3-Methyl-2-oxobutanoic acid + Enzyme N6-(lipoyl)lysine <=> [Dihydrolipoyllysine-residue (2-methylpropanoyl)transferase] S-(2-methylpropanoyl)dihydrolipoyllysine + CO2 (R01701, EC 1.2.4.4). Catalysed by 2-oxoisovalerate dehydrogenase E1 component subunit alpha: bkdA1; 2-oxoisovalerate dehydrogenase E1 component subunit beta: bkdA2.
* 2-Oxobutanoate <=> 2-(alpha-Hydroxypropyl)thiamine diphosphate. 2-Oxobutanoate + Thiamin diphosphate <=> 2-(alpha-Hydroxypropyl)thiamine diphosphate + CO2 (R10996, EC 1.2.4.4). Catalysed by 2-oxoisovalerate dehydrogenase E1 component subunit alpha: bkdA1; 2-oxoisovalerate dehydrogenase E1 component subunit beta: bkdA2.
* 2-(alpha-Hydroxypropyl)thiamine diphosphate <=> Enzyme N6-(S-propyldihydrolipoyl)lysine. 2-(alpha-Hydroxypropyl)thiamine diphosphate + Enzyme N6-(lipoyl)lysine <=> Enzyme N6-(S-propyldihydrolipoyl)lysine + Thiamin diphosphate (R10997, EC 1.2.4.4). Catalysed by 2-oxoisovalerate dehydrogenase E1 component subunit alpha: bkdA1; 2-oxoisovalerate dehydrogenase E1 component subunit beta: bkdA2.
* (S)-3-Methyl-2-oxopentanoic acid <=> [Dihydrolipoyllysine-residue (2-methylpropanoyl)transferase] S-(2-methylbutanoyl)dihydrolipoyllysine. (S)-3-Methyl-2-oxopentanoic acid + Enzyme N6-(lipoyl)lysine <=> [Dihydrolipoyllysine-residue (2-methylpropanoyl)transferase] S-(2-methylbutanoyl)dihydrolipoyllysine + CO2 (R04225, EC 1.2.4.4). Catalysed by 2-oxoisovalerate dehydrogenase E1 component subunit alpha: bkdA1; 2-oxoisovalerate dehydrogenase E1 component subunit beta: bkdA2.
* (S)-2-Methylbutanoyl-CoA <=> [Dihydrolipoyllysine-residue (2-methylpropanoyl)transferase] S-(2-methylbutanoyl)dihydrolipoyllysine. (S)-2-Methylbutanoyl-CoA + Enzyme N6-(dihydrolipoyl)lysine <=> CoA + [Dihydrolipoyllysine-residue (2-methylpropanoyl)transferase] S-(2-methylbutanoyl)dihydrolipoyllysine (R03174, EC 2.3.1.168). Catalysed by 2-oxoisovalerate dehydrogenase E2 component (dihydrolipoyl transacylase): bkdB.
* D-Fructose <=> D-Fructose 6-phosphate. ATP + D-Fructose <=> ADP + D-Fructose 6-phosphate (R00760, EC 2.7.1.4). Catalysed by fructokinase: BGL_1c30950, BGL_1c34510.
* D-Fructose 1-phosphate <=> Glycerone phosphate. D-Fructose 1-phosphate <=> Glycerone phosphate + D-Glyceraldehyde (R02568, EC 4.1.2.13). Catalysed by fructose-bisphosphate aldolase, class II: cbbA.
* D-Mannose <=> D-Mannose 6-phosphate. Protein N(pi)-phospho-L-histidine + D-Mannose <=> Protein histidine + D-Mannose 6-phosphate (R02630, EC 2.7.1.191). Catalysed by mannose PTS system EIIA component: BGL_1c33600.
* alpha-D-Glucose <=> beta-D-Glucose (R01602, EC 5.1.3.3). Catalysed by aldose 1-epimerase: BGL_1c05090, BGL_1c15100, BGL_1c23610, BGL_2c01860, BGL_2c13250, BGL_2c13260.
* beta-D-Glucose <=> beta-D-Glucose 6-phosphate. ATP + beta-D-Glucose <=> ADP + beta-D-Glucose 6-phosphate (R01600, EC 2.7.1.2). Catalysed by glucokinase: glk.
* beta-D-Glucose <=> beta-D-Glucose 6-phosphate. Polyphosphate + beta-D-Glucose <=> Polyphosphate + beta-D-Glucose 6-phosphate (R02187, EC 2.7.1.63). Catalysed by polyphosphate glucokinase: BGL_2c13560.
* CTP <=> CMP. CTP + H2O <=> CMP + Diphosphate (R00515, EC 3.6.1.-). Catalysed by nucleoside triphosphate pyrophosphatase: BGL_1c28210.
* CMP <=> Cytidine. CMP + H2O <=> Cytidine + Orthophosphate (R00511, EC 3.1.3.5). Catalysed by 5'/3'-nucleotidase: surE.
* Cytidine <=> Uridine. Cytidine + H2O <=> Uridine + Ammonia (R01878, EC 3.5.4.5). Catalysed by cytidine deaminase: cdd (BGL_2c22990).
* Uracil <=> Cytosine. Cytosine + H2O <=> Uracil + Ammonia (R00974, EC 3.5.4.1). Catalysed by cytosine/creatinine deaminase: codA (BGL_2c12040).
* CDP <=> CMP. ATP + CMP <=> ADP + CDP (R00512, EC 2.7.4.25). Catalysed by CMP/dCMP kinase: cmk (BGL_1c09140).
* dCTP <=> dUTP. dCTP + H2O <=> dUTP + Ammonia (R02325, EC 3.5.4.13). Catalysed by dCTP deaminase: BGL_1c29500, BGL_2c09650, BGL_2c09660.
* dUDP <=> dUMP. ATP + dUMP <=> ADP + dUDP (R02098, EC 2.7.4.9). Catalysed by dTMP kinase: tmk.
* dUTP <=> UTP. UTP + Formate <=> dUTP + CO2 + H2O (R11635, EC 1.1.98.6). Catalysed by ribonucleoside-triphosphate reductase (formate): nrdD.
* CTP <=> dCTP. CTP + Formate <=> dCTP + CO2 + H2O (R11636, EC 1.1.98.6). Catalysed by ribonucleoside-triphosphate reductase (formate): nrdD.
* D-Lysine <=> 6-Amino-2-oxohexanoate. D-Lysine + 2-Oxo acid <=> 6-Amino-2-oxohexanoate + D-Amino acid (R02851, EC 2.6.1.21). Catalysed by D-alanine transaminase: dat.
* L-Pipecolate <=> Delta1-Piperideine-2-carboxylate. L-Pipecolate + NAD+ <=> Delta1-Piperideine-2-carboxylate + NADH + H+ (R02201, EC 1.5.1.1). Catalysed by 1-piperideine-2-carboxylate/1-pyrroline-2-carboxylate reductase [NAD(P)H]: BGL_2c21310.
* L-Serine <=> D-Serine (R00589, EC 5.1.1.10). Catalysed by amino-acid racemase: BGL_1c26470.
* L-Serine <=> Dehydroalanine. L-Serine <=> Dehydroalanine + H2O (R00590, EC 4.3.1.17). Catalysed by L-serine dehydratase: BGL_1c00950, sdaA.
* L-Serine <=> L-Cysteine. L-Serine + Hydrogen sulfide <=> L-Cysteine + H2O (R00891, EC 4.2.1.22). Catalysed by cystathionine beta-synthase: cysB.
* L-Serine <=> 5,10-Methylenetetrahydromethanopterin. L-Serine + 5,6,7,8-Tetrahydromethanopterin <=> 5,10-Methylenetetrahydromethanopterin + Glycine + H2O (R09099, EC 2.1.2.1). Catalysed by glycine hydroxymethyltransferase: glyA, BGL_2c03770.
* D-Glycerate <=> 2-Hydroxy-3-oxopropanoate. D-Glycerate + NAD+ <=> 2-Hydroxy-3-oxopropanoate + NADH + H+ (R01745, EC 1.1.1.60). Catalysed by 2-hydroxy-3-oxopropionate reductase: glxR (BGL_1c23040).
* D-Glycerate <=> 2-Hydroxy-3-oxopropanoate. D-Glycerate + NADP+ <=> 2-Hydroxy-3-oxopropanoate + NADPH + H+ (R01747, EC 1.1.1.60). Catalysed by 2-hydroxy-3-oxopropionate reductase: glxR.
* Chitin <=> N-Acetyl-D-glucosamine. Chitin + H2O <=> N-Acetyl-D-glucosamine + Chitin (R01206, EC 3.2.1.14). Catalysed by chitinase: BGL_2c07530, BGL_2c08120.
* N-Acetyl-D-glucosamine <=> N-Acetyl-alpha-D-glucosamine 1-phosphate. N-Acetyl-D-glucosamine + ATP <=> N-Acetyl-alpha-D-glucosamine 1-phosphate + ADP (R08968, EC 2.7.1.162, 2.7.1.-). Catalysed by N-acetylmuramate 1-kinase: BGL_1c32260.
* Chitin <=> Chitobiose. Chitin + H2O <=> Chitobiose + Chitin (R02334, EC 3.2.1.14). Catalysed by chitinase: BGL_2c07530, BGL_2c08120.
* Chitobiose <=> N-Acetyl-D-glucosamine. Chitobiose + H2O <=> 2 N-Acetyl-D-glucosamine (R00022, EC 3.2.1.52). Catalysed by beta-N-acetylhexosaminidase: BGL_1c10060.
* Uroporphyrinogen I <=> Coproporphyrinogen I. Uroporphyrinogen I <=> Coproporphyrinogen I + 4 CO2 (R04972, EC 4.1.1.37). Catalysed by uroporphyrinogen decarboxylase: hemE.
* Protoporphyrin <=> Magnesium protoporphyrin. ATP + Protoporphyrin + Magnesium cation + H2O <=> ADP + Orthophosphate + Magnesium protoporphyrin + 2 H+ (R03877, EC 6.6.1.1). Catalysed by magnesium chelatase subunit I: chlI (BGL_1c18370).
* Heme <=> Heme O. Heme + H2O + trans,trans-Farnesyl diphosphate <=> Heme O + Diphosphate (R07411, EC 2.5.1.141). Catalysed by heme o synthase: BGL_1c33360.
* Heme O <=> Heme A. Heme O + H2O + 2 Acceptor <=> Heme A + 2 Reduced acceptor (R07412, EC 1.17.99.9). Catalysed by heme a synthase: BGL_1c33370.
* L-Proline <=> 1-Pyrroline-2-carboxylate. L-Proline + NAD+ <=> 1-Pyrroline-2-carboxylate + NADH + H+ (R01246, EC 1.5.1.1). Catalysed by 1-piperideine-2-carboxylate/1-pyrroline-2-carboxylate reductase [NAD(P)H]: BGL_2c21310.
* L-Proline <=> 1-Pyrroline-2-carboxylate. L-Proline + NADP+ <=> 1-Pyrroline-2-carboxylate + NADPH + H+ (R01249, EC 1.5.1.1). Catalysed by 1-piperideine-2-carboxylate/1-pyrroline-2-carboxylate reductase [NAD(P)H]: BGL_2c21310.
* Hydroxyproline <=> L-1-Pyrroline-3-hydroxy-5-carboxylate. Hydroxyproline + NAD+ <=> L-1-Pyrroline-3-hydroxy-5-carboxylate + NADH + H+ (R03291, EC 1.5.1.2). Catalysed by pyrroline-5-carboxylate reductase: proC.
* Hydroxyproline <=> L-1-Pyrroline-3-hydroxy-5-carboxylate. Hydroxyproline + NADP+ <=> L-1-Pyrroline-3-hydroxy-5-carboxylate + NADPH + H+ (R03293, EC 1.5.1.2). Catalysed by pyrroline-5-carboxylate reductase: proC.
* L-Proline <=> D-Proline (R01255, EC 5.1.1.4). Catalysed by proline racemase: BGL_2c06360, prdF (BGL_2c21290).
* alpha-D-Ribose 1-phosphate <=> D-Ribose 5-phosphate (R01057, EC 5.4.2.2). Catalysed by phosphomannomutase / phosphoglucomutase: manB.
* UMP <=> UTP. UTP + H2O <=> UMP + Diphosphate (R00662, EC 3.6.1.-). Catalysed by nucleoside triphosphate pyrophosphatase: BGL_1c28210.
* UMP <=> Uridine. UMP + H2O <=> Uridine + Orthophosphate (R00963, EC 3.1.3.5). Catalysed by 5'/3'-nucleotidase: surE.
* UMP <=> Uracil. UMP + Diphosphate <=> Uracil + 5-Phospho-alpha-D-ribose 1-diphosphate (R00966, EC 2.4.2.9). Catalysed by uracil phosphoribosyltransferase: BGL_1c28140; pyrimidine operon attenuation protein / uracil phosphoribosyltransferase: pyrR (BGL_1c07190).
* Thiamin diphosphate <=> Thiamin monophosphate. Thiamin diphosphate + H2O <=> Thiamin monophosphate + Orthophosphate (R00615, EC 3.6.1.-). Catalysed by ribosome biogenesis GTPase / thiamine phosphate phosphatase: rsgA.
* Thiamin diphosphate <=> Thiamin triphosphate. Thiamin diphosphate + ADP <=> Thiamin triphosphate + AMP (R11319, EC 2.7.4.3). Catalysed by adenylate kinase: BGL_1c30540.
* 1-Phosphatidyl-D-myo-inositol <=> Inositol 1-phosphate. 1-Phosphatidyl-D-myo-inositol + H2O <=> Inositol 1-phosphate + 1,2-Diacyl-sn-glycerol (R03332, EC 3.1.4.3, 4.6.1.13). Catalysed by phospholipase C: plcN (BGL_1c10290), BGL_1c18710, BGL_2c06700, BGL_2c12790; 1-phosphatidylinositol phosphodiesterase: BGL_1c08090.
* Inositol 1-phosphate <=> myo-Inositol. Inositol 1-phosphate + H2O <=> myo-Inositol + Orthophosphate (R01185, EC 3.1.3.25). Catalysed by myo-inositol-1(or 4)-monophosphatase: BGL_1c10960, impA.
* myo-Inositol <=> 2,4,6/3,5-Pentahydroxycyclohexanone. myo-Inositol + NAD+ <=> 2,4,6/3,5-Pentahydroxycyclohexanone + NADH + H+ (R01183, EC 1.1.1.18). Catalysed by myo-inositol 2-dehydrogenase / D-chiro-inositol 1-dehydrogenase: idhA (BGL_1c15300), BGL_1c15310.
* 2,4,6/3,5-Pentahydroxycyclohexanone <=> 3D-3,5/4-Trihydroxycyclohexane-1,2-dione. 2,4,6/3,5-Pentahydroxycyclohexanone <=> 3D-3,5/4-Trihydroxycyclohexane-1,2-dione + H2O (R02782, EC 4.2.1.44). Catalysed by inosose dehydratase: BGL_1c15230.
* 3D-3,5/4-Trihydroxycyclohexane-1,2-dione <=> 5-Deoxy-D-glucuronate. 3D-3,5/4-Trihydroxycyclohexane-1,2-dione + H2O <=> 5-Deoxy-D-glucuronate (R08603, EC 3.7.1.22). Catalysed by 3D-(3,5/4)-trihydroxycyclohexane-1,2-dione acylhydrolase (decyclizing): iolD (BGL_1c15240).
* 5-Deoxy-D-glucuronate <=> 2-Deoxy-5-keto-D-gluconic acid (R08503, EC 5.3.1.30). Catalysed by 5-deoxy-glucuronate isomerase: iolB (BGL_1c15220).
* Menaquinone <=> Menaquinol. Menaquinone + H+ + NADH <=> Menaquinol + NAD+ (R02964, EC 1.6.5.2). Catalysed by NAD(P)H dehydrogenase (quinone): BGL_1c19100; NAD(P)H dehydrogenase (quinone): BGL_1c15530.
* 4-Hydroxybenzoate <=> 3,4-Dihydroxybenzoate. 4-Hydroxybenzoate + Oxygen + NADPH + H+ <=> 3,4-Dihydroxybenzoate + NADP+ + H2O (R01298, EC 1.14.13.2). Catalysed by p-hydroxybenzoate 3-monooxygenase: BGL_2c00780.
* 2-Polyprenyl-6-methoxyphenol <=> 2-Polyprenyl-6-methoxy-1,4-benzoquinone. 2-Polyprenyl-6-methoxyphenol + Oxygen <=> 2-Polyprenyl-6-methoxy-1,4-benzoquinone + H2O (R08773, EC 1.14.13.-). Catalysed by 2-octaprenyl-6-methoxyphenol hydroxylase: ubiH.
* 2-Polyprenyl-6-methoxy-1,4-benzoquinone <=> 2-Polyprenyl-3-methyl-6-methoxy-1,4-benzoquinone. 2-Polyprenyl-6-methoxy-1,4-benzoquinone + S-Adenosyl-L-methionine <=> 2-Polyprenyl-3-methyl-6-methoxy-1,4-benzoquinone + S-Adenosyl-L-homocysteine (R08774). Catalysed by demethylmenaquinone methyltransferase / 2-methoxy-6-polyprenyl-1,4-benzoquinol methylase: ubiE.
* 2-Polyprenyl-3-methyl-6-methoxy-1,4-benzoquinone <=> 2-Polyprenyl-3-methyl-5-hydroxy-6-methoxy-1,4-benzoquinone. 2-Polyprenyl-3-methyl-6-methoxy-1,4-benzoquinone + Reduced acceptor + Oxygen <=> 2-Polyprenyl-3-methyl-5-hydroxy-6-methoxy-1,4-benzoquinone + Acceptor + H2O (R08775, EC 1.14.13.-). Catalysed by 3-demethoxyubiquinol 3-hydroxylase: BGL_1c04390.
* Links Ubiquinol and Ubiquinone. 2 Ubiquinol + Oxygen + 4 H+ <=> 2 Ubiquinone + 2 H2O + 4 H+ (R11325, EC 7.1.1.7). Catalysed by cytochrome bd ubiquinol oxidase subunit I: BGL_1c33180, BGL_2c12170, cydA (BGL_2c28310); cytochrome bd ubiquinol oxidase subunit II: cydB (BGL_1c33190), BGL_2c12180, cydB (BGL_2c28320).
* Links Ubiquinol and Ubiquinone. 2 Ubiquinol + Oxygen + 8 H+ <=> 2 Ubiquinone + 2 H2O + 8 H+ (R11335, EC 7.1.1.3). Catalysed by cytochrome o ubiquinol oxidase subunit II: cyoA1 (BGL_2c03250), cyoA2 (BGL_2c22870); cytochrome o ubiquinol oxidase subunit I: cyoB1 (BGL_2c03260), cyoB2 (BGL_2c22860).
* meso-2,6-Diaminoheptanedioate <=> UDP-N-acetylmuramoyl-L-alanyl-gamma-D-glutamyl-meso-2,6-diaminopimelate. ATP + UDP-N-acetylmuramoyl-L-alanyl-D-glutamate + meso-2,6-Diaminoheptanedioate <=> ADP + Orthophosphate + UDP-N-acetylmuramoyl-L-alanyl-gamma-D-glutamyl-meso-2,6-diaminopimelate (R02788, EC 6.3.2.13). Catalysed by UDP-N-acetylmuramoyl-L-alanyl-D-glutamate--2,6-diaminopimelate ligase: murE (BGL_1c04440).
* UDP-N-acetylmuramoyl-L-alanyl-gamma-D-glutamyl-meso-2,6-diaminopimelate <=> UDP-N-acetylmuramoyl-L-alanyl-D-glutamyl-6-carboxy-L-lysyl-D-alanyl-D-alanine. ATP + UDP-N-acetylmuramoyl-L-alanyl-gamma-D-glutamyl-meso-2,6-diaminopimelate + D-Alanyl-D-alanine <=> ADP + Orthophosphate + UDP-N-acetylmuramoyl-L-alanyl-D-glutamyl-6-carboxy-L-lysyl-D-alanyl-D-alanine (R04617, EC 6.3.2.10). Catalysed by UDP-N-acetylmuramoyl-tripeptide--D-alanyl-D-alanine ligase: murF (BGL_1c04450).
* UDP-N-acetylmuramoyl-L-alanyl-D-glutamyl-6-carboxy-L-lysyl-D-alanyl-D-alanine <=> Undecaprenyl-diphospho-N-acetylmuramoyl-L-alanyl-D-glutamyl-meso-2,6-diaminopimeloyl-D-alanyl-D-alanine. UDP-N-acetylmuramoyl-L-alanyl-D-glutamyl-6-carboxy-L-lysyl-D-alanyl-D-alanine + di-trans,poly-cis-Undecaprenyl phosphate <=> UMP + Undecaprenyl-diphospho-N-acetylmuramoyl-L-alanyl-D-glutamyl-meso-2,6-diaminopimeloyl-D-alanyl-D-alanine (R05630, EC 2.7.8.13). Catalysed by phospho-N-acetylmuramoyl-pentapeptide-transferase: mraY (BGL_1c04460).
* Undecaprenyl-diphospho-N-acetylmuramoyl-L-alanyl-D-glutamyl-meso-2,6-diaminopimeloyl-D-alanyl-D-alanine <=> Undecaprenyl-diphospho-N-acetylmuramoyl-(N-acetylglucosamine)-L-alanyl-D-glutamyl-meso-2,6-diaminopimeloyl-D-alanyl-D-alanine. Undecaprenyl-diphospho-N-acetylmuramoyl-L-alanyl-D-glutamyl-meso-2,6-diaminopimeloyl-D-alanyl-D-alanine + UDP-N-acetyl-alpha-D-glucosamine <=> Undecaprenyl-diphospho-N-acetylmuramoyl-(N-acetylglucosamine)-L-alanyl-D-glutamyl-meso-2,6-diaminopimeloyl-D-alanyl-D-alanine + UDP (R05032, EC 2.4.1.227). Catalysed by UDP-N-acetylglucosamine--N-acetylmuramyl-(pentapeptide) pyrophosphoryl-undecaprenol N-acetylglucosamine transferase: murG (BGL_1c04490).
* alpha,alpha-Trehalose <=> D-Glucose. alpha,alpha-Trehalose + H2O <=> 2 D-Glucose (R00010, EC 3.2.1.28). Catalysed by alpha,alpha-trehalase: treA (BGL_2c23950).
* UDP-glucose <=> alpha,alpha'-Trehalose 6-phosphate. UDP-glucose + alpha-D-Glucose 6-phosphate <=> UDP + alpha,alpha'-Trehalose 6-phosphate (R02737, EC 2.4.1.15). Catalysed by trehalose 6-phosphate synthase: otsA1 (BGL_1c10220), otsA2 (BGL_1c29180), otsA1 (BGL_2c23250), otsA2 (BGL_2c24690).
* alpha,alpha'-Trehalose 6-phosphate <=> alpha,alpha-Trehalose. alpha,alpha'-Trehalose 6-phosphate + H2O <=> alpha,alpha-Trehalose + Orthophosphate (R02778, EC 3.1.3.12). Catalysed by trehalose 6-phosphate phosphatase: otsB (BGL_1c10210).
* UDP-glucose <=> Cellulose. UDP-glucose + Cellulose <=> UDP + Cellulose (R02889, EC 2.4.1.12). Catalysed by cellulose synthase (UDP-forming): bcsA (BGL_2c27940).
* Cellobiose <=> D-Glucose. Cellobiose + H2O <=> 2 D-Glucose (R00306, EC 3.2.1.21). Catalysed by beta-glucosidase: BGL_2c26310.
* Cellulose <=> Cellodextrin. Cellulose + H2O <=> Cellulose + Cellodextrin (R11307, EC 3.2.1.4). Catalysed by endoglucanase: BGL_2c20670.
* Cellodextrin <=> Cellobiose. Cellodextrin + (n-2) H2O <=> (n-2) D-Glucose + Cellobiose (R02887, EC 3.2.1.21). Catalysed by beta-glucosidase: BGL_2c26310.
* Cellodextrin <=> Cellobiose (R11308, EC 3.2.1.4). Catalysed by endoglucanase: BGL_2c20670.
* beta-D-Glucoside <=> D-Glucose. beta-D-Glucoside + H2O <=> D-Glucose + ROH (R03527, EC 3.2.1.21). Catalysed by beta-glucosidase: BGL_2c26310.
* D-Glucuronolactone <=> D-Glucarate. D-Glucuronolactone + NAD+ + 2 H2O <=> D-Glucarate + NADH + H+ (R02957, EC 1.2.1.3). Catalysed by aldehyde dehydrogenase (NAD+): BGL_1c29390, BGL_2c16200, BGL_2c25890.
* D-Glucarate <=> 5-Dehydro-4-deoxy-D-glucarate. D-Glucarate <=> 5-Dehydro-4-deoxy-D-glucarate + H2O (R02752, EC 4.2.1.40). Catalysed by glucarate dehydratase: gudD (BGL_1c14290), BGL_2c00180.
* 5-Dehydro-4-deoxy-D-glucarate <=> 2,5-Dioxopentanoate. 5-Dehydro-4-deoxy-D-glucarate <=> 2,5-Dioxopentanoate + H2O + CO2 (R02279, EC 4.2.1.41). Catalysed by 5-dehydro-4-deoxyglucarate dehydratase: BGL_2c00190, BGL_2c04640.
* D-Glucarate <=> 2-Dehydro-3-deoxy-D-glucarate. D-Glucarate <=> 2-Dehydro-3-deoxy-D-glucarate + H2O (R08056, EC 4.2.1.40). Catalysed by glucarate dehydratase: gudD, BGL_2c00180.
* L-Gulonate <=> D-Fructuronate. L-Gulonate + NAD+ <=> D-Fructuronate + NADH + H+ (R10848, EC 1.1.1.380). Catalysed by L-gulonate 5-dehydrogenase: rspB (BGL_2c01570).
* 2-Dehydro-3-deoxy-L-arabinonate <=> 2,5-Dioxopentanoate. 2-Dehydro-3-deoxy-L-arabinonate <=> 2,5-Dioxopentanoate + H2O (R02278, EC 4.2.1.43). Catalysed by 2-keto-3-deoxy-L-arabinonate dehydratase: BGL_1c19710.
* L-Arabinose <=> L-Arabinono-1,4-lactone. L-Arabinose + NAD+ <=> L-Arabinono-1,4-lactone + NADH + H+ (R01757, EC 1.1.1.376). Catalysed by L-arabinose 1-dehydrogenase: gal (BGL_1c19700).
* L-Arabinono-1,4-lactone <=> L-Arabinonate. L-Arabinono-1,4-lactone + H2O <=> L-Arabinonate (R02526, EC 3.1.1.15). Catalysed by L-arabinonolactonase: BGL_2c08670.
* L-Arabinonate <=> 2-Dehydro-3-deoxy-L-arabinonate. L-Arabinonate <=> 2-Dehydro-3-deoxy-L-arabinonate + H2O (R02522, EC 4.2.1.25). Catalysed by L-arabonate dehydrase: ilvD1 (BGL_1c19730).
* L-Arabinose <=> L-Arabinono-1,4-lactone. L-Arabinose + NADP+ <=> L-Arabinono-1,4-lactone + NADPH + H+ (R10787, EC 1.1.1.376). Catalysed by L-arabinose 1-dehydrogenase: gal.
* O-Succinyl-L-homoserine <=> L-Homocysteine. O-Succinyl-L-homoserine + Hydrogen sulfide <=> L-Homocysteine + Succinate (R01288, EC 2.5.1.-). Catalysed by O-succinylhomoserine sulfhydrylase: metZ (BGL_2c17940).
* Indole-3-acetaldehyde <=> Indole-3-acetate. Indole-3-acetaldehyde + NAD+ + H2O <=> Indole-3-acetate + NADH + H+ (R02678, EC 1.2.1.3). Catalysed by aldehyde dehydrogenase (NAD+): BGL_1c29390, BGL_2c16200, BGL_2c25890.
* (Indol-3-yl)acetamide <=> Indole-3-acetate. (Indol-3-yl)acetamide + H2O <=> Indole-3-acetate + Ammonia (R03096, EC 3.5.1.4). Catalysed by amidase: BGL_1c01780, amiE, BGL_2c09990, gatA1, BGL_2c15680, BGL_2c20940.
* 3-Indoleacetonitrile <=> Indole-3-acetate. 3-Indoleacetonitrile + 2 H2O <=> Indole-3-acetate + Ammonia (R03093, EC 3.5.5.1). Catalysed by nitrilase: BGL_1c01330, BGL_2c03350, nitA1, nitA2.
* 4-Hydroxybenzoyl-CoA <=> 4-Hydroxybenzoate. 4-Hydroxybenzoyl-CoA + H2O <=> 4-Hydroxybenzoate + CoA (R01301, EC 3.1.2.23). Catalysed by 4-hydroxybenzoyl-CoA thioesterase: BGL_2c14270.
* Phenylacetyl-CoA <=> Phenylacetic acid. Phenylacetyl-CoA + H2O <=> Phenylacetic acid + CoA (R09840, EC 3.1.2.-). Catalysed by acyl-CoA thioesterase: paaD2 (BGL_1c04290).
* 3-Oxoadipyl-CoA <=> 3-Oxoadipate. Succinyl-CoA + 3-Oxoadipate <=> Succinate + 3-Oxoadipyl-CoA (R02990, EC 2.8.3.6). Catalysed by 3-oxoadipate CoA-transferase, alpha subunit: pcaI (BGL_2c00790); 3-oxoadipate CoA-transferase, beta subunit: pcaJ (BGL_2c00800).
* L-Formylkynurenine <=> Formylanthranilate. L-Formylkynurenine + H2O <=> Formylanthranilate + L-Alanine (R03936, EC 3.7.1.3). Catalysed by kynureninase: kynU.
* Formylanthranilate <=> Anthranilate. Formylanthranilate + H2O <=> Formate + Anthranilate (R00988, EC 3.5.1.9). Catalysed by arylformamidase: kynB.
* Anthranilate <=> L-Kynurenine. L-Kynurenine + H2O <=> Anthranilate + L-Alanine (R00987, EC 3.7.1.3). Catalysed by kynureninase: kynU.
* 3-Hydroxyanthranilate <=> Cinnavalininate. 2 3-Hydroxyanthranilate + 4 Oxygen <=> Cinnavalininate + 2 Superoxide + 2 Hydrogen peroxide + 2 H+ (R02670, EC 1.11.1.21, 1.11.1.6). Catalysed by catalase: BGL_1c00060, katA1, katA2, BGL_1c14530, BGL_2c03030, BGL_2c26680, BGL_2c27680; catalase-peroxidase: katG.
* Nicotinate D-ribonucleotide <=> Nicotinate. Nicotinate D-ribonucleotide + Diphosphate + ADP + Orthophosphate <=> Nicotinate + 5-Phospho-alpha-D-ribose 1-diphosphate + ATP + H2O + H+ (R01724, EC 6.3.4.21). Catalysed by nicotinate phosphoribosyltransferase: pncB (BGL_1c09680).
* Nicotinate <=> Nicotinamide. Nicotinamide + H2O <=> Nicotinate + Ammonia (R01268, EC 3.5.1.19). Catalysed by nicotinamidase/pyrazinamidase: BGL_1c23230.
* Nicotinate D-ribonucleotide <=> Nicotinate D-ribonucleoside. Nicotinate D-ribonucleotide + H2O <=> Nicotinate D-ribonucleoside + Orthophosphate (R03346, EC 3.1.3.5). Catalysed by 5'/3'-nucleotidase: surE.
* NAD+ <=> NADP+. ATP + NAD+ <=> ADP + NADP+ (R00104, EC 2.7.1.23). Catalysed by NAD+ kinase: ppnK (BGL_1c06140).
* NAD+ <=> Nicotinamide. NAD+ + Histone N6-acetyl-L-lysine + H2O <=> Nicotinamide + Histone-L-lysine + O-Acetyl-ADP-ribose + H+ (R10633, EC 2.3.1.286). Catalysed by NAD-dependent protein deacetylase/lipoamidase: npdA (BGL_2c09310).
* NAD+ <=> Nicotinamide. NAD+ + Protein N6-acetyl-L-lysine + H2O <=> Nicotinamide + Protein lysine + O-Acetyl-ADP-ribose + H+ (R10634, EC 2.3.1.286). Catalysed by NAD-dependent protein deacetylase/lipoamidase: npdA.
* NAD+ <=> NADP+. NADPH + NAD+ + H+ <=> NADP+ + NADH + H+ (R13176, EC 7.1.1.1). Catalysed by proton-translocating NAD(P)+ transhydrogenase subunit alpha: pntA (BGL_1c05740), pntAB (BGL_1c05750); proton-translocating NAD(P)+ transhydrogenase subunit beta: pntB (BGL_1c05760).
* dGDP <=> dGTP. dGTP + Pyruvate <=> dGDP + Phosphoenolpyruvate (R01858, EC 2.7.1.40). Catalysed by pyruvate kinase: pykA.
* dGDP <=> dGMP. ATP + dGMP <=> ADP + dGDP (R02090, EC 2.7.4.8). Catalysed by guanylate kinase: gmk.
* dCDP <=> dCMP. ATP + dCMP <=> ADP + dCDP (R01665, EC 2.7.4.25). Catalysed by CMP/dCMP kinase: cmk.
* Links Enzyme N6-(lipoyl)lysine + 4-Methyl-2-oxopentanoate and [Dihydrolipoyllysine-residue (2-methylpropanoyl)transferase] S-(3-methylbutanoyl)dihydrolipoyllysine. 4-Methyl-2-oxopentanoate + Enzyme N6-(lipoyl)lysine <=> [Dihydrolipoyllysine-residue (2-methylpropanoyl)transferase] S-(3-methylbutanoyl)dihydrolipoyllysine + CO2 (R01702, EC 1.2.4.4). Catalysed by 2-oxoisovalerate dehydrogenase E1 component subunit alpha: bkdA1; 2-oxoisovalerate dehydrogenase E1 component subunit beta: bkdA2.
* L-Alanine <=> L-Aspartate. L-Aspartate <=> L-Alanine + CO2 (R00397, EC 4.1.1.12). Catalysed by aspartate 4-decarboxylase: BGL_1c10730.
* L-Alanine <=> D-Alanine (R00401, EC 5.1.1.1). Catalysed by alanine racemase: BGL_1c24800, alr (BGL_2c23730).
